Cardiolipin Biosynthesis CL(14:0/14:1(9Z)/14:1(9Z)/22:1(13Z)) (SMP0096312, PW097335)

Organism: Drosophila melanogaster
Category: Metabolite Pathway / Metabolic

Summary:
Cardiolipin (CL) is an important component of the inner mitochondrial membrane where it constitutes about 20% of the total lipid composition. It is essential for the optimal function of numerous enzymes that are involved in mitochondrial energy metabolism (Wikipedia). Cardiolipin biosynthesis occurs mainly in the mitochondria, but there also exists an alternative synthesis route for CDP-diacylglycerol that takes place in the endoplasmic reticulum. This second route may supplement this pathway. All membrane-localized enzymes are coloured dark green in the image. First, dihydroxyacetone phosphate (or glycerone phosphate) from glycolysis is used by the cytosolic enzyme glycerol-3-phosphate dehydrogenase [NAD(+)] to synthesize sn-glycerol 3-phosphate. Second, the mitochondrial outer membrane enzyme glycerol-3-phosphate acyltransferase esterifies an acyl-group to the sn-1 position of sn-glycerol 3-phosphate to form 1-acyl-sn-glycerol 3-phosphate (lysophosphatidic acid or LPA). Third, the enzyme 1-acyl-sn-glycerol-3-phosphate acyltransferase converts LPA into phosphatidic acid (PA or 1,2-diacyl-sn-glycerol 3-phosphate) by esterifying an acyl-group to the sn-2 position of the glycerol backbone. PA is then transferred to the inner mitochondrial membrane to continue cardiolipin synthesis. Fourth, magnesium-dependent phosphatidate cytidylyltransferase catalyzes the conversion of PA into CDP-diacylglycerol. Fifth, CDP-diacylglycerol--glycerol-3-phosphate 3-phosphatidyltransferase synthesizes phosphatidylglycerophosphate (PGP). Sixth, phosphatidylglycerophosphatase and protein-tyrosine phosphatase dephosphorylates PGP to form phosphatidylglycerol (PG). Last, cardiolipin synthase catalyzes the synthesis of cardiolipin by transferring a phosphatidyl group from a second CDP-diacylglycerol to PG. It requires a divalent metal cation cofactor.

Reactions:
1. NADH + Dihydroxyacetone phosphate + Hydrogen Ion => NAD + Glycerol 3-phosphate; catalysed by Glycerol-3-phosphate dehydrogenase [NAD(+)], cytoplasmic (Gpdh)
2. Tetradecanoyl-CoA + Glycerol 3-phosphate => Coenzyme A + LPA(14:0/0:0); catalysed by BcDNA.GH07066 (mino)
3. LPA(14:0/0:0) + Myristoleoyl-CoA => Coenzyme A + PA(14:0/14:1(9Z)); catalysed by 1-acyl-sn-glycerol-3-phosphate acyltransferase (Agpat1)
4. Transport: PA(14:0/14:1(9Z)) [Mitochondrial Outer Membrane] => PA(14:0/14:1(9Z)) [Mitochondrial Inner Membrane]
5. PA(14:0/14:1(9Z)) + Cytidine triphosphate => CDP-DG(14:0/14:1(9Z)) + Pyrophosphate; catalysed by Phosphatidate cytidylyltransferase (CdsA-RA); EC 2.7.7.41
6. CDP-DG(14:0/14:1(9Z)) + Glycerol 3-phosphate => Cytidine monophosphate + PGP(14:0/14:1(9Z)); catalysed by CDP-diacylglycerol--glycerol-3-phosphate 3-phosphatidyltransferase (PL D); EC 2.7.8.5
7. Water + PGP(14:0/14:1(9Z)) => PG(14:0/14:1(9Z)) + Phosphate; catalysed by Phosphatidylglycerophosphatase and protein-tyrosine phosphatase 1 (PTPMT1)
8. PG(14:0/14:1(9Z)) + CDP-DG(14:1(9Z)/22:1(13Z)) => Cytidine monophosphate + CL(14:0/14:1(9Z)/14:1(9Z)/22:1(13Z)); catalysed by Probable cardiolipin synthase (CMP-forming) (CLS)

Linked pathways:
Glycolysis via Dihydroxyacetone phosphate

Proteins:
Phosphatidate cytidylyltransferase (CdsA-RA, B6IDT4); BcDNA.GH07066 (mino, Q9Y137); 1-acyl-sn-glycerol-3-phosphate acyltransferase (Agpat1, Q9VYJ4); Glycerol-3-phosphate dehydrogenase [NAD(+)], cytoplasmic (Gpdh, Q9VML0); CDP-diacylglycerol--glycerol-3-phosphate 3-phosphatidyltransferase (PL D, Q9VE36); Phosphatidylglycerophosphatase and protein-tyrosine phosphatase 1 (PTPMT1, Q9VCI6); Probable cardiolipin synthase (CMP-forming) (CLS, Q9VBN4)

Metabolites:
CDP-DG(14:0/14:1(9Z)); CDP-DG(14:1(9Z)/22:1(13Z)); CL(14:0/14:1(9Z)/14:1(9Z)/22:1(13Z)); Coenzyme A; Cytidine monophosphate; Cytidine triphosphate; Dihydroxyacetone phosphate; Glycerol 3-phosphate; Hydrogen Ion; LPA(14:0/0:0); Myristoleoyl-CoA; NAD; NADH; PA(14:0/14:1(9Z)); PG(14:0/14:1(9Z)); PGP(14:0/14:1(9Z)); Phosphate; Pyrophosphate; Tetradecanoyl-CoA; Water

References:
PMID 21676256, PMID 22409430, PMID 21985965, PMID 10731132, PMID 12537568, PMID 12537572